One subsystem of Generated by homology with MetaCyc database (JunGeng/Microbiota-D3), a genome-scale metabolic model of Blautia obeum ATCC 29174: 4 reactions and 5 genes.

1. citrate synthase, EC 2.3.3.16, 2.3.3.1
   acetyl-CoA + oxaloacetate + H2O => citrate + CoA + H+  (system)
   Genes: NQ503_RS11020 [WP_005427564.1] or NQ503_RS13350 [WP_005427614.1]

2. 2,3-bisphosphoglycerate-independent phosphoglycerate mutase;2,3-bisphosphoglycerate-dependent phosphoglycerate mutase;cofactor-independent phosphoglycerate mutase, EC 5.4.2.12
   2-phospho-D-glycerate <=> 3-phospho-D-glycerate  (system)
   Genes: gpmI [WP_005426903.1]

3. enolase;phosphoglycerate enolase;phosphopyruvate hydratase, EC 4.2.1.11
   2-phospho-D-glycerate <=> phosphoenolpyruvate + H2O  (system)
   Genes: eno [WP_022389007.1] or eno [WP_044926266.1]

4. isocitrate dehydrogenase;NADP-dependent isocitrate dehydrogenase;NADP+-dependent isocitrate dehydrogenase, EC 1.1.1.42
   NADP+ + D-threo-isocitrate <=> 2-oxoglutarate + CO2 + NADPH  (system)
   Genes: NQ503_RS07845 [WP_044925189.1]

Subsystem: ethylene biosynthesis V (engineered)